ecModel (SysBioChalmers/EnzymeConstrained_humanModels): Nucleotide metabolism (part 1 of 2)
Organism: Homo sapiens
417 reactions and 139 genes.

1. (No1) (HMR_3966No1)
   ATP [mitochondria] + H2O [mitochondria] + 6.6934e-07 prot_Q9BY32 [extracellular] -> AMP [mitochondria] + H+ [mitochondria] + PPi [mitochondria]
   Genes: ITPA

2. (No1) (HMR_3999No1)
   ADP + H2O + 3.5935e-06 prot_P49961 -> AMP + H+ + Pi  (extracellular)
   Genes: ENTPD1

3. (No1) (HMR_4054No1)
   ATP [cytosol] + thymidine [cytosol] + 9.8503e-07 prot_P04183 [extracellular] -> ADP [cytosol] + dTMP [cytosol] + H+ [cytosol]
   Genes: TK1

4. (No1) (HMR_4061No1)
   H2O + UTP + 2.6864e-06 prot_P49961 -> H+ + Pi + UDP  (extracellular)
   Genes: ENTPD1

5. (arm) (arm_HMR_4083)
   adenosine + ATP -> pmet_HMR_4083  (mitochondria)
   Genes: ADK or DCK

6. (No1) (HMR_4083No1)
   0.00055556 prot_P55263 [extracellular] + pmet_HMR_4083 [mitochondria] -> ADP [mitochondria] + AMP [mitochondria] + H+ [mitochondria]
   Genes: ADK

7. (No2) (HMR_4083No2)
   0.00069444 prot_P27707 [extracellular] + pmet_HMR_4083 [mitochondria] -> ADP [mitochondria] + AMP [mitochondria] + H+ [mitochondria]
   Genes: DCK

8. (arm) (arm_HMR_4136)
   GTP + H2O -> pmet_HMR_4136  (extracellular)
   Genes: ENTPD2 or DNM2 or DNM1L or EEF1A2 or DNM1 or ENTPD1 or EFL1 or EEF1A1 or GFM2 or EEF2 or GFM1 or CANT1 or TUFM or ENTPD5 or ENTPD4 or ENTPD6

9. (No1) (HMR_4136No1)
   0.03655 prot_Q9Y5L3 + pmet_HMR_4136 -> GDP + H+ + Pi  (extracellular)
   Genes: ENTPD2

10. (No2) (HMR_4136No2)
   pmet_HMR_4136 + 0.00015873 prot_P50570 -> GDP + H+ + Pi  (extracellular)
   Genes: DNM2

11. (No3) (HMR_4136No3)
   pmet_HMR_4136 + 0.00015873 prot_O00429 -> GDP + H+ + Pi  (extracellular)
   Genes: DNM1L

12. (No4) (HMR_4136No4)
   pmet_HMR_4136 + 0.00015873 prot_Q05639 -> GDP + H+ + Pi  (extracellular)
   Genes: EEF1A2

13. (No5) (HMR_4136No5)
   pmet_HMR_4136 + 0.00015873 prot_Q05193 -> GDP + H+ + Pi  (extracellular)
   Genes: DNM1

14. (No6) (HMR_4136No6)
   3.4336e-06 prot_P49961 + pmet_HMR_4136 -> GDP + H+ + Pi  (extracellular)
   Genes: ENTPD1

15. (No7) (HMR_4136No7)
   pmet_HMR_4136 + 0.00015873 prot_Q7Z2Z2 -> GDP + H+ + Pi  (extracellular)
   Genes: EFL1

16. (No8) (HMR_4136No8)
   pmet_HMR_4136 + 0.00015873 prot_P68104 -> GDP + H+ + Pi  (extracellular)
   Genes: EEF1A1

17. (No9) (HMR_4136No9)
   pmet_HMR_4136 + 0.00015873 prot_Q969S9 -> GDP + H+ + Pi  (extracellular)
   Genes: GFM2

18. (No10) (HMR_4136No10)
   pmet_HMR_4136 + 0.00015873 prot_P13639 -> GDP + H+ + Pi  (extracellular)
   Genes: EEF2

19. (No11) (HMR_4136No11)
   pmet_HMR_4136 + 0.00015873 prot_Q96RP9 -> GDP + H+ + Pi  (extracellular)
   Genes: GFM1

20. (No12) (HMR_4136No12)
   1.1671e-06 prot_Q8WVQ1 + pmet_HMR_4136 -> GDP + H+ + Pi  (extracellular)
   Genes: CANT1

21. (No13) (HMR_4136No13)
   pmet_HMR_4136 + 0.00015873 prot_P49411 -> GDP + H+ + Pi  (extracellular)
   Genes: TUFM

22. (No14) (HMR_4136No14)
   7.2527e-08 prot_O75356 + pmet_HMR_4136 -> GDP + H+ + Pi  (extracellular)
   Genes: ENTPD5

23. (No15) (HMR_4136No15)
   1.1671e-06 prot_Q9Y227 + pmet_HMR_4136 -> GDP + H+ + Pi  (extracellular)
   Genes: ENTPD4

24. (No16) (HMR_4136No16)
   1.1671e-06 prot_O75354 + pmet_HMR_4136 -> GDP + H+ + Pi  (extracellular)
   Genes: ENTPD6

25. (arm) (arm_HMR_4180)
   ATP + cytidine -> pmet_HMR_4180  (cytosol)
   Genes: UCK1 or UCK2 or UCKL1

26. (No1) (HMR_4180No1)
   8.6806e-05 prot_Q9HA47 [extracellular] + pmet_HMR_4180 [cytosol] -> ADP [cytosol] + CMP [cytosol] + H+ [cytosol]
   Genes: UCK1

27. (No2) (HMR_4180No2)
   8.6806e-05 prot_Q9BZX2 [extracellular] + pmet_HMR_4180 [cytosol] -> ADP [cytosol] + CMP [cytosol] + H+ [cytosol]
   Genes: UCK2

28. (No3) (HMR_4180No3)
   8.6806e-05 prot_Q9NWZ5 [extracellular] + pmet_HMR_4180 [cytosol] -> ADP [cytosol] + CMP [cytosol] + H+ [cytosol]
   Genes: UCKL1

29. (arm) (arm_HMR_4185)
   ATP + H+ + sulfate -> pmet_HMR_4185  (cytosol)
   Genes: PAPSS1 or PAPSS2

30. (No1) (HMR_4185No1)
   pmet_HMR_4185 [cytosol] + 6.3131e-05 prot_O43252 [extracellular] -> adenylyl sulfate [cytosol] + PPi [cytosol]
   Genes: PAPSS1

31. (arm) (arm_HMR_4186)
   adenylyl sulfate + ATP -> pmet_HMR_4186  (cytosol)
   Genes: PAPSS1 or PAPSS2

32. (No1) (HMR_4186No1)
   6.3131e-05 prot_O43252 [extracellular] + pmet_HMR_4186 [cytosol] -> ADP [cytosol] + H+ [cytosol] + PAPS [cytosol]
   Genes: PAPSS1

33. (No2) (HMR_4186No2)
   6.3131e-05 prot_O95340 [extracellular] + pmet_HMR_4186 [cytosol] -> ADP [cytosol] + H+ [cytosol] + PAPS [cytosol]
   Genes: PAPSS2

34. (No2) (HMR_4185No2)
   pmet_HMR_4185 [cytosol] + 6.3131e-05 prot_O95340 [extracellular] -> adenylyl sulfate [cytosol] + PPi [cytosol]
   Genes: PAPSS2

35. (arm) (arm_HMR_4342)
   H2O + IDP -> pmet_HMR_4342  (extracellular)
   Genes: ENTPD2 or ENTPD1 or CANT1 or ENTPD5 or ENTPD4 or ENTPD6

36. (No1) (HMR_4342No1)
   0.017361 prot_Q9Y5L3 + pmet_HMR_4342 -> H+ + IMP + Pi  (extracellular)
   Genes: ENTPD2

37. (No2) (HMR_4342No2)
   3.4766e-06 prot_P49961 + pmet_HMR_4342 -> H+ + IMP + Pi  (extracellular)
   Genes: ENTPD1

38. (No3) (HMR_4342No3)
   1.1671e-06 prot_Q8WVQ1 + pmet_HMR_4342 -> H+ + IMP + Pi  (extracellular)
   Genes: CANT1

39. (No4) (HMR_4342No4)
   7.2527e-08 prot_O75356 + pmet_HMR_4342 -> H+ + IMP + Pi  (extracellular)
   Genes: ENTPD5

40. (No5) (HMR_4342No5)
   1.1671e-06 prot_Q9Y227 + pmet_HMR_4342 -> H+ + IMP + Pi  (extracellular)
   Genes: ENTPD4

41. (No6) (HMR_4342No6)
   1.1671e-06 prot_O75354 + pmet_HMR_4342 -> H+ + IMP + Pi  (extracellular)
   Genes: ENTPD6

42. (No1) (HMR_4483No1)
   ATP [mitochondria] + thymidine [mitochondria] + 9.8503e-07 prot_O00142 [extracellular] -> ADP [mitochondria] + dTMP [mitochondria] + H+ [mitochondria]
   Genes: TK2

43. (No1) (HMR_4601No1)
   ATP [mitochondria] + deoxyguanosine [mitochondria] + 9.2593e-05 prot_Q16854 [extracellular] -> ADP [mitochondria] + dGMP [mitochondria] + H+ [mitochondria]
   Genes: DGUOK

44. (No1) (HMR_4806No1)
   10-formyl-THF [cytosol] + GAR [cytosol] + 3.7037e-05 prot_P22102 [extracellular] -> H+ [cytosol] + N-formyl-GAR [cytosol] + THF [cytosol]
   Genes: GART

45. (arm) (arm_HMR_7713)
   AMP + H2O -> pmet_HMR_7713  (lysosome)
   Genes: NT5C2 or NT5C3A or NT5C or NT5E or NT5C3B

46. (No1) (HMR_7713No1)
   9.6117e-07 prot_P49902 [extracellular] + pmet_HMR_7713 [lysosome] -> adenosine [lysosome] + Pi [lysosome]
   Genes: NT5C2

47. (No2) (HMR_7713No2)
   9.6117e-07 prot_Q9H0P0 [extracellular] + pmet_HMR_7713 [lysosome] -> adenosine [lysosome] + Pi [lysosome]
   Genes: NT5C3A

48. (No3) (HMR_7713No3)
   5.5556e-06 prot_Q8TCD5 [extracellular] + pmet_HMR_7713 [lysosome] -> adenosine [lysosome] + Pi [lysosome]
   Genes: NT5C

49. (No4) (HMR_7713No4)
   9.6117e-07 prot_P21589 [extracellular] + pmet_HMR_7713 [lysosome] -> adenosine [lysosome] + Pi [lysosome]
   Genes: NT5E

50. (No5) (HMR_7713No5)
   9.6117e-07 prot_Q969T7 [extracellular] + pmet_HMR_7713 [lysosome] -> adenosine [lysosome] + Pi [lysosome]
   Genes: NT5C3B

51. (arm) (arm_HMR_7716)
   H2O + UMP -> pmet_HMR_7716  (lysosome)
   Genes: NT5C2 or NT5C3A or NT5C or NT5E or NT5C3B

52. (No1) (HMR_7716No1)
   9.6117e-07 prot_P49902 [extracellular] + pmet_HMR_7716 [lysosome] -> Pi [lysosome] + uridine [lysosome]
   Genes: NT5C2

53. (No2) (HMR_7716No2)
   9.6117e-07 prot_Q9H0P0 [extracellular] + pmet_HMR_7716 [lysosome] -> Pi [lysosome] + uridine [lysosome]
   Genes: NT5C3A

54. (No3) (HMR_7716No3)
   2.8607e-07 prot_Q8TCD5 [extracellular] + pmet_HMR_7716 [lysosome] -> Pi [lysosome] + uridine [lysosome]
   Genes: NT5C

55. (No4) (HMR_7716No4)
   9.6117e-07 prot_P21589 [extracellular] + pmet_HMR_7716 [lysosome] -> Pi [lysosome] + uridine [lysosome]
   Genes: NT5E

56. (No5) (HMR_7716No5)
   9.6117e-07 prot_Q969T7 [extracellular] + pmet_HMR_7716 [lysosome] -> Pi [lysosome] + uridine [lysosome]
   Genes: NT5C3B

57. (arm) (arm_HMR_7721)
   CMP + H2O -> pmet_HMR_7721  (lysosome)
   Genes: NT5C2 or NT5C3A or NT5C or NT5E or NT5C3B

58. (No1) (HMR_7721No1)
   9.6117e-07 prot_P49902 [extracellular] + pmet_HMR_7721 [lysosome] -> cytidine [lysosome] + Pi [lysosome]
   Genes: NT5C2

59. (No2) (HMR_7721No2)
   9.6117e-07 prot_Q9H0P0 [extracellular] + pmet_HMR_7721 [lysosome] -> cytidine [lysosome] + Pi [lysosome]
   Genes: NT5C3A

60. (No3) (HMR_7721No3)
   2.8607e-07 prot_Q8TCD5 [extracellular] + pmet_HMR_7721 [lysosome] -> cytidine [lysosome] + Pi [lysosome]
   Genes: NT5C

61. (No4) (HMR_7721No4)
   9.6117e-07 prot_P21589 [extracellular] + pmet_HMR_7721 [lysosome] -> cytidine [lysosome] + Pi [lysosome]
   Genes: NT5E

62. (No5) (HMR_7721No5)
   9.6117e-07 prot_Q969T7 [extracellular] + pmet_HMR_7721 [lysosome] -> cytidine [lysosome] + Pi [lysosome]
   Genes: NT5C3B

63. (arm) (arm_HMR_7725)
   dTMP + H2O -> pmet_HMR_7725  (lysosome)
   Genes: NT5C2 or NT5C3A or NT5C or NT5E or NT5C3B

64. (No1) (HMR_7725No1)
   9.6117e-07 prot_P49902 [extracellular] + pmet_HMR_7725 [lysosome] -> Pi [lysosome] + thymidine [lysosome]
   Genes: NT5C2

65. (No2) (HMR_7725No2)
   9.6117e-07 prot_Q9H0P0 [extracellular] + pmet_HMR_7725 [lysosome] -> Pi [lysosome] + thymidine [lysosome]
   Genes: NT5C3A

66. (No3) (HMR_7725No3)
   4.5687e-05 prot_Q8TCD5 [extracellular] + pmet_HMR_7725 [lysosome] -> Pi [lysosome] + thymidine [lysosome]
   Genes: NT5C

67. (No4) (HMR_7725No4)
   9.6117e-07 prot_P21589 [extracellular] + pmet_HMR_7725 [lysosome] -> Pi [lysosome] + thymidine [lysosome]
   Genes: NT5E

68. (No5) (HMR_7725No5)
   9.6117e-07 prot_Q969T7 [extracellular] + pmet_HMR_7725 [lysosome] -> Pi [lysosome] + thymidine [lysosome]
   Genes: NT5C3B

69. (arm) (arm_HMR_7728)
   GMP + H2O -> pmet_HMR_7728  (lysosome)
   Genes: NT5C2 or NT5C3A or NT5C or NT5E or NT5C3B

70. (No1) (HMR_7728No1)
   9.6117e-07 prot_P49902 [extracellular] + pmet_HMR_7728 [lysosome] -> guanosine [lysosome] + Pi [lysosome]
   Genes: NT5C2

71. (No2) (HMR_7728No2)
   9.6117e-07 prot_Q9H0P0 [extracellular] + pmet_HMR_7728 [lysosome] -> guanosine [lysosome] + Pi [lysosome]
   Genes: NT5C3A

72. (No3) (HMR_7728No3)
   2.8607e-07 prot_Q8TCD5 [extracellular] + pmet_HMR_7728 [lysosome] -> guanosine [lysosome] + Pi [lysosome]
   Genes: NT5C

73. (No4) (HMR_7728No4)
   9.6117e-07 prot_P21589 [extracellular] + pmet_HMR_7728 [lysosome] -> guanosine [lysosome] + Pi [lysosome]
   Genes: NT5E

74. (No5) (HMR_7728No5)
   9.6117e-07 prot_Q969T7 [extracellular] + pmet_HMR_7728 [lysosome] -> guanosine [lysosome] + Pi [lysosome]
   Genes: NT5C3B

75. (No1) (HMR_7801No1)
   ADP [mitochondria] + GDP [mitochondria] + 2.3742e-06 prot_Q9UIJ7 [extracellular] -> AMP [mitochondria] + GTP [mitochondria]
   Genes: AK3

76. (No1) (HMR_7865No1)
   2 UDP [cytosol] + 1.4775e-06 prot_P30085 [extracellular] -> UMP [cytosol] + UTP [cytosol]
   Genes: CMPK1

77. (reversible) (No1) (HMR_7863_REVNo1)
   CTP [cytosol] + UMP [cytosol] + 1.4775e-06 prot_P30085 [extracellular] -> CDP [cytosol] + UDP [cytosol]
   Genes: CMPK1

78. (No1) (HMR_3967No1)
   CDP [cytosol] + GDP [cytosol] + 7.3099e-06 prot_P30085 [extracellular] -> CMP [cytosol] + GTP [cytosol]
   Genes: CMPK1

79. (No1) (HMR_4024No1)
   ADP [cytosol] + CDP [cytosol] + 1.4775e-06 prot_P30085 [extracellular] -> ATP [cytosol] + CMP [cytosol]
   Genes: CMPK1

80. (arm) (arm_HMR_7162)
   0.18 ADP + 0.3 CDP + 0.34 GDP + 0.18 UDP -> pmet_HMR_7162  (cytosol)
   Genes: (POLR3G or POLR3GL) and (PAPOLA or PAPOLG or TENT2) and (TUT7 or TUT4 or TUT1) and (ENSG00000181222 or ENSG00000284832) and (POLR3E or ENSG00000284282) and (POLR1H or ENSG00000206502 or ENSG00000224859 or ENSG00000233795 or ENSG00000235176 or ENSG00000235443 or ENSG00000236808 or ENSG00000236949) and POLR2J and POLR3B and POLR2B and POLR1A and POLR2E and POLRMT and POLR2F and POLR3H and POLR2C and POLR2I and MTPAP and POLR1B and POLR3F and POLR1E and POLR2D and POLR2K and POLR3A and POLR3K and POLR2H and POLR2G and POLR3D and POLR1C and POLR2L and POLR3C and ENSG00000186184

81. (No1) (HMR_7162No1)
   0.0015432 prot_O15318 [extracellular] + pmet_HMR_7162 [cytosol] -> Pi [cytosol] + RNA [cytosol]
   Genes: POLR3G

82. (arm) (arm_HMR_7164)
   H2O + RNA -> pmet_HMR_7164  (cytosol)
   Genes: (RAD1 and RAD9A) or ENSG00000164053 or TREX2 or TREX1

83. (No1) (HMR_7164No1)
   0.0010643 prot_O60671 [extracellular] + 0.0010643 prot_Q99638 [extracellular] + pmet_HMR_7164 [cytosol] -> 0.18 AMP [cytosol] + 0.3 CMP [cytosol] + 0.34 GMP [cytosol] + 0.18 UMP [cytosol]
   Genes: RAD1 and RAD9A

84. (reversible) (No1) (HMR_7865_REVNo1)
   UMP [cytosol] + UTP [cytosol] + 1.4775e-06 prot_P30085 [extracellular] -> 2 UDP [cytosol]
   Genes: CMPK1

85. (reversible) (No1) (HMR_7867_REVNo1)
   GTP [cytosol] + UMP [cytosol] + 1.4775e-06 prot_P30085 [extracellular] -> GDP [cytosol] + UDP [cytosol]
   Genes: CMPK1

86. (reversible) (No1) (HMR_7869_REVNo1)
   dATP [cytosol] + UMP [cytosol] + 1.4775e-06 prot_P30085 [extracellular] -> dADP [cytosol] + UDP [cytosol]
   Genes: CMPK1

87. (No1) (HMR_7869No1)
   dADP [cytosol] + UDP [cytosol] + 1.4775e-06 prot_P30085 [extracellular] -> dATP [cytosol] + UMP [cytosol]
   Genes: CMPK1

88. (arm) (arm_HMR_7160)
   0.3 dATP + 0.2 dCTP + 0.2 dGTP + 0.3 dTTP -> pmet_HMR_7160  (cytosol)
   Genes: (POLE4 and POLE3) or (POLD1 and POLD3 and POLD2 and POLD4) or (POLA2 and POLA1) or (POLA2 and POLD1 and POLD3 and POLE2 and POLA1 and POLD2 and POLE4 and POLE3 and POLD4 and POLE) or REV3L or POLQ or POLB or POLI or RFC5 or TENT4A or POLK or POLM or MYBBP1A or POLG or POLL or POLH or POLG2

89. (No1) (HMR_7160No1)
   pmet_HMR_7160 [cytosol] + 0.0067751 prot_Q9NR33 [extracellular] + 0.0067751 prot_Q9NRF9 [extracellular] -> DNA [cytosol] + PPi [cytosol]
   Genes: POLE4 and POLE3

90. (arm) (arm_HMR_7163)
   DNA + H2O -> pmet_HMR_7163  (cytosol)
   Genes: (RAD1 and RAD9A) or ENSG00000164053 or TREX2 or TREX1

91. (No1) (HMR_7163No1)
   pmet_HMR_7163 [cytosol] + 0.0010643 prot_O60671 [extracellular] + 0.0010643 prot_Q99638 [extracellular] -> 0.3 dAMP [cytosol] + 0.2 dCMP [cytosol] + 0.2 dGMP [cytosol] + 0.3 dTMP [cytosol]
   Genes: RAD1 and RAD9A

92. (No1) (HMR_4507No1)
   dCMP [cytosol] + H2O [cytosol] + 2.8935e-07 prot_P32321 [extracellular] -> dUMP [cytosol] + NH3 [cytosol]
   Genes: DCTD

93. (reversible) (No1) (HMR_3968_REVNo1)
   ATP [cytosol] + dUMP [cytosol] + 5.787e-05 prot_P23919 [extracellular] -> ADP [cytosol] + dUDP [cytosol]
   Genes: DTYMK

94. (No1) (HMR_3965No1)
   dUDP [cytosol] + H2O [cytosol] + 4.2735e-06 prot_P33316 [extracellular] -> dUMP [cytosol] + H+ [cytosol] + Pi [cytosol]
   Genes: DUT

95. (No1) (HMR_3968No1)
   ADP [cytosol] + dUDP [cytosol] + 5.787e-05 prot_P23919 [extracellular] -> ATP [cytosol] + dUMP [cytosol]
   Genes: DTYMK

96. (reversible) (No1) (HMR_8450_REVNo1)
   dCMP [cytosol] + dGTP [cytosol] + 3.8052e-06 prot_P30085 [extracellular] -> dCDP [cytosol] + dGDP [cytosol]
   Genes: CMPK1

97. (No1) (HMR_4516No1)
   dCDP [cytosol] + H2O [cytosol] + 2.9869e-05 prot_Q9H773 [extracellular] -> dCMP [cytosol] + H+ [cytosol] + Pi [cytosol]
   Genes: DCTPP1

98. (reversible) (No1) (HMR_8452_REVNo1)
   dCMP [cytosol] + dCTP [cytosol] + 3.8052e-06 prot_P30085 [extracellular] -> 2 dCDP [cytosol]
   Genes: CMPK1

99. (No1) (HMR_7871No1)
   dCDP [cytosol] + UDP [cytosol] + 1.4775e-06 prot_P30085 [extracellular] -> dCTP [cytosol] + UMP [cytosol]
   Genes: CMPK1

100. (reversible) (No1) (HMR_7871_REVNo1)
   dCTP [cytosol] + UMP [cytosol] + 1.4775e-06 prot_P30085 [extracellular] -> dCDP [cytosol] + UDP [cytosol]
   Genes: CMPK1

101. (No1) (HMR_8450No1)
   dCDP [cytosol] + dGDP [cytosol] + 1.4775e-06 prot_P30085 [extracellular] -> dCMP [cytosol] + dGTP [cytosol]
   Genes: CMPK1

102. (reversible) (No1) (HMR_8454_REVNo1)
   dATP [cytosol] + dCMP [cytosol] + 3.8052e-06 prot_P30085 [extracellular] -> dADP [cytosol] + dCDP [cytosol]
   Genes: CMPK1

103. (No1) (HMR_8454No1)
   dADP [cytosol] + dCDP [cytosol] + 1.4775e-06 prot_P30085 [extracellular] -> dATP [cytosol] + dCMP [cytosol]
   Genes: CMPK1

104. (reversible) (No1) (HMR_8469_REVNo1)
   CMP [cytosol] + dATP [cytosol] + 2.1368e-06 prot_P30085 [extracellular] -> CDP [cytosol] + dADP [cytosol]
   Genes: CMPK1

105. (No1) (HMR_7863No1)
   CDP [cytosol] + UDP [cytosol] + 1.4775e-06 prot_P30085 [extracellular] -> CTP [cytosol] + UMP [cytosol]
   Genes: CMPK1

106. (arm) (arm_HMR_7161)
   0.18 ATP + 0.3 CTP + 0.34 GTP + 0.18 UTP -> pmet_HMR_7161  (cytosol)
   Genes: (POLR3G or POLR3GL) and (PAPOLA or PAPOLG or TENT2) and (TUT7 or TUT4 or TUT1) and (ENSG00000181222 or ENSG00000284832) and (POLR3E or ENSG00000284282) and (POLR1H or ENSG00000206502 or ENSG00000224859 or ENSG00000233795 or ENSG00000235176 or ENSG00000235443 or ENSG00000236808 or ENSG00000236949) and POLR2J and POLR3B and POLR2B and POLR1A and POLR2E and POLRMT and POLR2F and POLR3H and POLR2C and POLR2I and MTPAP and POLR1B and POLR3F and POLR1E and POLR2D and POLR2K and POLR3A and POLR3K and POLR2H and POLR2G and POLR3D and POLR1C and POLR2L and POLR3C and ENSG00000186184

107. (No1) (HMR_7161No1)
   pmet_HMR_7161 [cytosol] + 9.2764e-07 prot_O15318 [extracellular] -> PPi [cytosol] + RNA [cytosol]
   Genes: POLR3G

108. (No2) (HMR_7161No2)
   pmet_HMR_7161 [cytosol] + 0.00051546 prot_P51003 [extracellular] + 0.00051546 prot_Q9BT43 [extracellular] -> PPi [cytosol] + RNA [cytosol]
   Genes: POLR3GL and PAPOLA

109. (No3) (HMR_7161No3)
   pmet_HMR_7161 [cytosol] + 0.00051546 prot_Q9BWT3 [extracellular] -> PPi [cytosol] + RNA [cytosol]
   Genes: PAPOLG

110. (No4) (HMR_7161No4)
   pmet_HMR_7161 [cytosol] + 0.00051546 prot_Q5VYS8 [extracellular] + 0.00051546 prot_Q6PIY7 [extracellular] -> PPi [cytosol] + RNA [cytosol]
   Genes: TENT2 and TUT7

111. (No5) (HMR_7161No5)
   pmet_HMR_7161 [cytosol] + 0.091174 prot_Q5TAX3 [extracellular] -> PPi [cytosol] + RNA [cytosol]
   Genes: TUT4

112. (No6) (HMR_7161No6)
   pmet_HMR_7161 [cytosol] + 9.2764e-07 prot_P24928 [extracellular] + 9.2764e-07 prot_Q9H6E5 [extracellular] -> PPi [cytosol] + RNA [cytosol]
   Genes: TUT1 and ENSG00000181222

113. (No7) (HMR_7161No7)
   pmet_HMR_7161 [cytosol] + 9.2764e-07 prot_Q9NVU0 [extracellular] -> PPi [cytosol] + RNA [cytosol]
   Genes: POLR3E

114. (No8) (HMR_7161No8)
   pmet_HMR_7161 [cytosol] + 9.2764e-07 prot_Q9P1U0 [extracellular] -> PPi [cytosol] + RNA [cytosol]
   Genes: POLR1H

115. (No9) (HMR_7161No9)
   9.2764e-07 prot_Q9Y535 [extracellular] + pmet_HMR_7161 [cytosol] + 9.2764e-07 prot_O00411 [extracellular] + 9.2764e-07 prot_O14802 [extracellular] + 9.2764e-07 prot_O15160 [extracellular] + 9.2764e-07 prot_O15514 [extracellular] + 9.2764e-07 prot_O95602 [extracellular] + 9.2764e-07 prot_P05423 [extracellular] + 9.2764e-07 prot_P19387 [extracellular] + 9.2764e-07 prot_P19388 [extracellular] + 9.2764e-07 prot_P30876 [extracellular] + 9.2764e-07 prot_P36954 [extracellular] + 9.2764e-07 prot_P52434 [extracellular] + 9.2764e-07 prot_P52435 [extracellular] + 9.2764e-07 prot_P53803 [extracellular] + 9.2764e-07 prot_P61218 [extracellular] + 9.2764e-07 prot_P62487 [extracellular] + 9.2764e-07 prot_P62875 [extracellular] + 9.2764e-07 prot_Q9BUI4 [extracellular] + 9.2764e-07 prot_Q9GZS1 [extracellular] + 9.2764e-07 prot_Q9H1D9 [extracellular] + 9.2764e-07 prot_Q9H9Y6 [extracellular] + 9.2764e-07 prot_Q9NVV4 [extracellular] + 9.2764e-07 prot_Q9NW08 [extracellular] + 9.2764e-07 prot_Q9Y2Y1 [extracellular] -> PPi [cytosol] + RNA [cytosol]

116. (reversible) (No1) (HMR_8463_REVNo1)
   CTP [cytosol] + dCMP [cytosol] + 3.8052e-06 prot_P30085 [extracellular] -> CDP [cytosol] + dCDP [cytosol]
   Genes: CMPK1

117. (No1) (HMR_8448No1)
   CDP [cytosol] + dGDP [cytosol] + 1.4775e-06 prot_P30085 [extracellular] -> CMP [cytosol] + dGTP [cytosol]
   Genes: CMPK1

118. (reversible) (No1) (HMR_7873_REVNo1)
   dGTP [cytosol] + UMP [cytosol] + 1.4775e-06 prot_P30085 [extracellular] -> dGDP [cytosol] + UDP [cytosol]
   Genes: CMPK1

119. (No1) (HMR_7873No1)
   dGDP [cytosol] + UDP [cytosol] + 1.4775e-06 prot_P30085 [extracellular] -> dGTP [cytosol] + UMP [cytosol]
   Genes: CMPK1

120. (reversible) (No1) (HMR_8448_REVNo1)
   CMP [cytosol] + dGTP [cytosol] + 2.1368e-06 prot_P30085 [extracellular] -> CDP [cytosol] + dGDP [cytosol]
   Genes: CMPK1

121. (No1) (HMR_8463No1)
   CDP [cytosol] + dCDP [cytosol] + 1.4775e-06 prot_P30085 [extracellular] -> CTP [cytosol] + dCMP [cytosol]
   Genes: CMPK1

122. (reversible) (No1) (HMR_8465_REVNo1)
   CMP [cytosol] + CTP [cytosol] + 2.1368e-06 prot_P30085 [extracellular] -> 2 CDP [cytosol]
   Genes: CMPK1

123. (No1) (HMR_8465No1)
   2 CDP [cytosol] + 1.4775e-06 prot_P30085 [extracellular] -> CMP [cytosol] + CTP [cytosol]
   Genes: CMPK1

124. (No1) (HMR_8467No1)
   CDP [cytosol] + UDP [cytosol] + 1.4775e-06 prot_P30085 [extracellular] -> CMP [cytosol] + UTP [cytosol]
   Genes: CMPK1

125. (reversible) (No1) (HMR_8456_REVNo1)
   dCMP [cytosol] + UTP [cytosol] + 3.8052e-06 prot_P30085 [extracellular] -> dCDP [cytosol] + UDP [cytosol]
   Genes: CMPK1

126. (No1) (HMR_8452No1)
   2 dCDP [cytosol] + 1.4775e-06 prot_P30085 [extracellular] -> dCMP [cytosol] + dCTP [cytosol]
   Genes: CMPK1

127. (reversible) (No1) (HMR_8471_REVNo1)
   CMP [cytosol] + dCTP [cytosol] + 2.1368e-06 prot_P30085 [extracellular] -> CDP [cytosol] + dCDP [cytosol]
   Genes: CMPK1

128. (No1) (HMR_8469No1)
   CDP [cytosol] + dADP [cytosol] + 1.4775e-06 prot_P30085 [extracellular] -> CMP [cytosol] + dATP [cytosol]
   Genes: CMPK1

129. (No1) (HMR_8471No1)
   CDP [cytosol] + dCDP [cytosol] + 1.4775e-06 prot_P30085 [extracellular] -> CMP [cytosol] + dCTP [cytosol]
   Genes: CMPK1

130. (No1) (HMR_8456No1)
   dCDP [cytosol] + UDP [cytosol] + 1.4775e-06 prot_P30085 [extracellular] -> dCMP [cytosol] + UTP [cytosol]
   Genes: CMPK1

131. (reversible) (No1) (HMR_8467_REVNo1)
   CMP [cytosol] + UTP [cytosol] + 2.1368e-06 prot_P30085 [extracellular] -> CDP [cytosol] + UDP [cytosol]
   Genes: CMPK1

132. (No2) (HMR_7163No2)
   pmet_HMR_7163 [cytosol] + 0.0010643 prot_Q8WXE1 [extracellular] -> 0.3 dAMP [cytosol] + 0.2 dCMP [cytosol] + 0.2 dGMP [cytosol] + 0.3 dTMP [cytosol]
   Genes: ENSG00000164053

133. (No3) (HMR_7163No3)
   pmet_HMR_7163 [cytosol] + 0.0010643 prot_Q9BQ50 [extracellular] -> 0.3 dAMP [cytosol] + 0.2 dCMP [cytosol] + 0.2 dGMP [cytosol] + 0.3 dTMP [cytosol]
   Genes: TREX2

134. (No4) (HMR_7163No4)
   pmet_HMR_7163 [cytosol] + 0.0010643 prot_Q9NSU2 [extracellular] -> 0.3 dAMP [cytosol] + 0.2 dCMP [cytosol] + 0.2 dGMP [cytosol] + 0.3 dTMP [cytosol]
   Genes: TREX1

135. (No2) (HMR_7160No2)
   pmet_HMR_7160 [cytosol] + 0.0067751 prot_P28340 [extracellular] + 0.0067751 prot_P49005 [extracellular] + 0.0067751 prot_Q15054 [extracellular] + 0.0067751 prot_Q9HCU8 [extracellular] -> DNA [cytosol] + PPi [cytosol]
   Genes: POLD1 and POLD3 and POLD2 and POLD4

136. (No3) (HMR_7160No3)
   pmet_HMR_7160 [cytosol] + 0.0067751 prot_P09884 [extracellular] + 0.0067751 prot_Q14181 [extracellular] -> DNA [cytosol] + PPi [cytosol]
   Genes: POLA2 and POLA1

137. (No4) (HMR_7160No4)
   pmet_HMR_7160 [cytosol] + 0.0067751 prot_Q9NR33 [extracellular] + 0.0067751 prot_Q9NRF9 [extracellular] + 0.0067751 prot_P28340 [extracellular] + 0.0067751 prot_P49005 [extracellular] + 0.0067751 prot_Q15054 [extracellular] + 0.0067751 prot_Q9HCU8 [extracellular] + 0.0067751 prot_P09884 [extracellular] + 0.0067751 prot_Q14181 [extracellular] + 0.0067751 prot_P56282 [extracellular] + 0.0067751 prot_Q07864 [extracellular] -> DNA [cytosol] + PPi [cytosol]
   Genes: POLA2 and POLD1 and POLD3 and POLE2 and POLA1 and POLD2 and POLE4 and POLE3 and POLD4 and POLE

138. (No5) (HMR_7160No5)
   pmet_HMR_7160 [cytosol] + 0.0067751 prot_O60673 [extracellular] -> DNA [cytosol] + PPi [cytosol]
   Genes: REV3L

139. (No6) (HMR_7160No6)
   pmet_HMR_7160 [cytosol] + 0.0067751 prot_O75417 [extracellular] -> DNA [cytosol] + PPi [cytosol]
   Genes: POLQ

140. (No7) (HMR_7160No7)
   pmet_HMR_7160 [cytosol] + 0.0067751 prot_P06746 [extracellular] -> DNA [cytosol] + PPi [cytosol]
   Genes: POLB

141. (No8) (HMR_7160No8)
   pmet_HMR_7160 [cytosol] + 0.0067751 prot_Q9UNA4 [extracellular] -> DNA [cytosol] + PPi [cytosol]
   Genes: POLI

142. (No9) (HMR_7160No9)
   pmet_HMR_7160 [cytosol] + 0.0067751 prot_P40937 [extracellular] -> DNA [cytosol] + PPi [cytosol]
   Genes: RFC5

143. (No10) (HMR_7160No10)
   pmet_HMR_7160 [cytosol] + 0.0015432 prot_Q5XG87 [extracellular] -> DNA [cytosol] + PPi [cytosol]
   Genes: TENT4A

144. (No11) (HMR_7160No11)
   pmet_HMR_7160 [cytosol] + 0.0067751 prot_Q9UBT6 [extracellular] -> DNA [cytosol] + PPi [cytosol]
   Genes: POLK

145. (No12) (HMR_7160No12)
   pmet_HMR_7160 [cytosol] + 0.0067751 prot_Q9NP87 [extracellular] -> DNA [cytosol] + PPi [cytosol]
   Genes: POLM

146. (No13) (HMR_7160No13)
   pmet_HMR_7160 [cytosol] + 0.0067751 prot_Q9BQG0 [extracellular] -> DNA [cytosol] + PPi [cytosol]
   Genes: MYBBP1A

147. (No14) (HMR_7160No14)
   pmet_HMR_7160 [cytosol] + 0.0067751 prot_P54098 [extracellular] -> DNA [cytosol] + PPi [cytosol]
   Genes: POLG

148. (No15) (HMR_7160No15)
   pmet_HMR_7160 [cytosol] + 0.0067751 prot_Q9UGP5 [extracellular] -> DNA [cytosol] + PPi [cytosol]
   Genes: POLL

149. (No16) (HMR_7160No16)
   pmet_HMR_7160 [cytosol] + 0.0067751 prot_Q9Y253 [extracellular] -> DNA [cytosol] + PPi [cytosol]
   Genes: POLH

150. (No17) (HMR_7160No17)
   pmet_HMR_7160 [cytosol] + 0.0067751 prot_Q9UHN1 [extracellular] -> DNA [cytosol] + PPi [cytosol]
   Genes: POLG2

151. (No2) (HMR_7164No2)
   0.0010643 prot_Q8WXE1 [extracellular] + pmet_HMR_7164 [cytosol] -> 0.18 AMP [cytosol] + 0.3 CMP [cytosol] + 0.34 GMP [cytosol] + 0.18 UMP [cytosol]
   Genes: ENSG00000164053

152. (No3) (HMR_7164No3)
   0.0010643 prot_Q9BQ50 [extracellular] + pmet_HMR_7164 [cytosol] -> 0.18 AMP [cytosol] + 0.3 CMP [cytosol] + 0.34 GMP [cytosol] + 0.18 UMP [cytosol]
   Genes: TREX2

153. (No4) (HMR_7164No4)
   0.0010643 prot_Q9NSU2 [extracellular] + pmet_HMR_7164 [cytosol] -> 0.18 AMP [cytosol] + 0.3 CMP [cytosol] + 0.34 GMP [cytosol] + 0.18 UMP [cytosol]
   Genes: TREX1

154. (No2) (HMR_7162No2)
   0.0015432 prot_P51003 [extracellular] + 0.0015432 prot_Q9BT43 [extracellular] + pmet_HMR_7162 [cytosol] -> Pi [cytosol] + RNA [cytosol]
   Genes: POLR3GL and PAPOLA

155. (No3) (HMR_7162No3)
   0.0015432 prot_Q9BWT3 [extracellular] + pmet_HMR_7162 [cytosol] -> Pi [cytosol] + RNA [cytosol]
   Genes: PAPOLG

156. (No4) (HMR_7162No4)
   0.0015432 prot_Q5VYS8 [extracellular] + 0.0015432 prot_Q6PIY7 [extracellular] + pmet_HMR_7162 [cytosol] -> Pi [cytosol] + RNA [cytosol]
   Genes: TENT2 and TUT7

157. (No5) (HMR_7162No5)
   0.30391 prot_Q5TAX3 [extracellular] + pmet_HMR_7162 [cytosol] -> Pi [cytosol] + RNA [cytosol]
   Genes: TUT4

158. (No6) (HMR_7162No6)
   0.0015432 prot_P24928 [extracellular] + 0.0015432 prot_Q9H6E5 [extracellular] + pmet_HMR_7162 [cytosol] -> Pi [cytosol] + RNA [cytosol]
   Genes: TUT1 and ENSG00000181222

159. (No7) (HMR_7162No7)
   0.0015432 prot_Q9NVU0 [extracellular] + pmet_HMR_7162 [cytosol] -> Pi [cytosol] + RNA [cytosol]
   Genes: POLR3E

160. (No8) (HMR_7162No8)
   0.0015432 prot_Q9P1U0 [extracellular] + pmet_HMR_7162 [cytosol] -> Pi [cytosol] + RNA [cytosol]
   Genes: POLR1H

161. (No9) (HMR_7162No9)
   0.0015432 prot_Q9Y535 [extracellular] + 0.0015432 prot_O00411 [extracellular] + 0.0015432 prot_O14802 [extracellular] + 0.0015432 prot_O15160 [extracellular] + 0.0015432 prot_O15514 [extracellular] + 0.0015432 prot_O95602 [extracellular] + 0.0015432 prot_P05423 [extracellular] + 0.0015432 prot_P19387 [extracellular] + 0.0015432 prot_P19388 [extracellular] + 0.0015432 prot_P30876 [extracellular] + 0.0015432 prot_P36954 [extracellular] + 0.0015432 prot_P52434 [extracellular] + 0.0015432 prot_P52435 [extracellular] + 0.0015432 prot_P53803 [extracellular] + 0.0015432 prot_P61218 [extracellular] + 0.0015432 prot_P62487 [extracellular] + 0.0015432 prot_P62875 [extracellular] + 0.0015432 prot_Q9BUI4 [extracellular] + 0.0015432 prot_Q9GZS1 [extracellular] + 0.0015432 prot_Q9H1D9 [extracellular] + 0.0015432 prot_Q9H9Y6 [extracellular] + 0.0015432 prot_Q9NVV4 [extracellular] + 0.0015432 prot_Q9NW08 [extracellular] + 0.0015432 prot_Q9Y2Y1 [extracellular] + pmet_HMR_7162 [cytosol] -> Pi [cytosol] + RNA [cytosol]

162. (No1) (HMR_7866No1)
   2 UDP [nucleus] + 1.4775e-06 prot_P30085 [extracellular] -> UMP [nucleus] + UTP [nucleus]
   Genes: CMPK1

163. (reversible) (No1) (HMR_7864_REVNo1)
   CTP [nucleus] + UMP [nucleus] + 1.4775e-06 prot_P30085 [extracellular] -> CDP [nucleus] + UDP [nucleus]
   Genes: CMPK1

164. (No1) (HMR_7864No1)
   CDP [nucleus] + UDP [nucleus] + 1.4775e-06 prot_P30085 [extracellular] -> CTP [nucleus] + UMP [nucleus]
   Genes: CMPK1

165. (arm) (arm_HMR_7885)
   ADP + CTP -> pmet_HMR_7885  (nucleus)
   Genes: NME1-NME2 or NME1 or NME2

166. (No1) (HMR_7885No1)
   1.213e-06 prot_P15531 [extracellular] + pmet_HMR_7885 [nucleus] -> ATP [nucleus] + CDP [nucleus]
   Genes: NME1

167. (No1) (HMR_8449No1)
   CDP [nucleus] + dGDP [nucleus] + 1.4775e-06 prot_P30085 [extracellular] -> CMP [nucleus] + dGTP [nucleus]
   Genes: CMPK1

168. (arm) (arm_HMR_7888)
   ADP + dGTP -> pmet_HMR_7888  (nucleus)
   Genes: NME1-NME2 or NME1 or NME2

169. (No1) (HMR_7888No1)
   1.9841e-07 prot_P15531 [extracellular] + pmet_HMR_7888 [nucleus] -> ATP [nucleus] + dGDP [nucleus]
   Genes: NME1

170. (No1) (HMR_7874No1)
   dGDP [nucleus] + UDP [nucleus] + 1.4775e-06 prot_P30085 [extracellular] -> dGTP [nucleus] + UMP [nucleus]
   Genes: CMPK1

171. (reversible) (No1) (HMR_7874_REVNo1)
   dGTP [nucleus] + UMP [nucleus] + 1.4775e-06 prot_P30085 [extracellular] -> dGDP [nucleus] + UDP [nucleus]
   Genes: CMPK1

172. (No1) (HMR_8451No1)
   dCDP [nucleus] + dGDP [nucleus] + 1.4775e-06 prot_P30085 [extracellular] -> dCMP [nucleus] + dGTP [nucleus]
   Genes: CMPK1

173. (No1) (HMR_8478No1)
   ADP [nucleus] + dCMP [nucleus] + H+ [nucleus] + 8.5208e-05 prot_P27707 [extracellular] -> ATP [nucleus] + deoxycytidine [nucleus]
   Genes: DCK

174. (reversible) (No1) (HMR_8478_REVNo1)
   ATP [nucleus] + deoxycytidine [nucleus] + 0.00069444 prot_P27707 [extracellular] -> ADP [nucleus] + dCMP [nucleus] + H+ [nucleus]
   Genes: DCK

175. (No1) (HMR_8479No1)
   dCMP [nucleus] + H+ [nucleus] + UDP [nucleus] + 8.5208e-05 prot_P27707 [extracellular] -> deoxycytidine [nucleus] + UTP [nucleus]
   Genes: DCK

176. (reversible) (No1) (HMR_8479_REVNo1)
   deoxycytidine [nucleus] + UTP [nucleus] + 0.0015518 prot_P27707 [extracellular] -> dCMP [nucleus] + H+ [nucleus] + UDP [nucleus]
   Genes: DCK

177. (reversible) (No1) (HMR_8451_REVNo1)
   dCMP [nucleus] + dGTP [nucleus] + 3.8052e-06 prot_P30085 [extracellular] -> dCDP [nucleus] + dGDP [nucleus]
   Genes: CMPK1

178. (No1) (HMR_7872No1)
   dCDP [nucleus] + UDP [nucleus] + 1.4775e-06 prot_P30085 [extracellular] -> dCTP [nucleus] + UMP [nucleus]
   Genes: CMPK1

179. (arm) (arm_HMR_7891)
   ADP + dCTP -> pmet_HMR_7891  (nucleus)
   Genes: NME1-NME2 or NME1 or NME2

180. (No1) (HMR_7891No1)
   1.9841e-07 prot_P15531 [extracellular] + pmet_HMR_7891 [nucleus] -> ATP [nucleus] + dCDP [nucleus]
   Genes: NME1

181. (No1) (HMR_8453No1)
   2 dCDP [nucleus] + 1.4775e-06 prot_P30085 [extracellular] -> dCMP [nucleus] + dCTP [nucleus]
   Genes: CMPK1

182. (reversible) (No1) (HMR_8453_REVNo1)
   dCMP [nucleus] + dCTP [nucleus] + 3.8052e-06 prot_P30085 [extracellular] -> 2 dCDP [nucleus]
   Genes: CMPK1

183. (No1) (HMR_8455No1)
   dADP [nucleus] + dCDP [nucleus] + 1.4775e-06 prot_P30085 [extracellular] -> dATP [nucleus] + dCMP [nucleus]
   Genes: CMPK1

184. (arm) (arm_HMR_7892)
   ADP + dATP -> pmet_HMR_7892  (nucleus)
   Genes: NME1-NME2 or NME1 or NME2

185. (No1) (HMR_7892No1)
   1.9841e-07 prot_P15531 [extracellular] + pmet_HMR_7892 [nucleus] -> ATP [nucleus] + dADP [nucleus]
   Genes: NME1

186. (No1) (HMR_7870No1)
   dADP [nucleus] + UDP [nucleus] + 1.4775e-06 prot_P30085 [extracellular] -> dATP [nucleus] + UMP [nucleus]
   Genes: CMPK1

187. (reversible) (No1) (HMR_7870_REVNo1)
   dATP [nucleus] + UMP [nucleus] + 1.4775e-06 prot_P30085 [extracellular] -> dADP [nucleus] + UDP [nucleus]
   Genes: CMPK1

188. (No1) (HMR_8470No1)
   CDP [nucleus] + dADP [nucleus] + 1.4775e-06 prot_P30085 [extracellular] -> CMP [nucleus] + dATP [nucleus]
   Genes: CMPK1

189. (reversible) (No1) (HMR_8455_REVNo1)
   dATP [nucleus] + dCMP [nucleus] + 3.8052e-06 prot_P30085 [extracellular] -> dADP [nucleus] + dCDP [nucleus]
   Genes: CMPK1

190. (reversible) (arm) (arm_HMR_7892_REV)
   ATP + dADP -> pmet_HMR_7892_REV  (nucleus)
   Genes: NME1-NME2 or NME1 or NME2

191. (reversible) (No1) (HMR_7892_REVNo1)
   1.0522e-06 prot_P15531 [extracellular] + pmet_HMR_7892_REV [nucleus] -> ADP [nucleus] + dATP [nucleus]
   Genes: NME1

192. (reversible) (No1) (HMR_8470_REVNo1)
   CMP [nucleus] + dATP [nucleus] + 2.1368e-06 prot_P30085 [extracellular] -> CDP [nucleus] + dADP [nucleus]
   Genes: CMPK1

193. (No1) (HMR_8458No1)
   ADP [nucleus] + CDP [nucleus] + 1.4775e-06 prot_P30085 [extracellular] -> ATP [nucleus] + CMP [nucleus]
   Genes: CMPK1

194. (No1) (HMR_8460No1)
   CDP [nucleus] + dCDP [nucleus] + 1.4775e-06 prot_P30085 [extracellular] -> CTP [nucleus] + dCMP [nucleus]
   Genes: CMPK1

195. (reversible) (No1) (HMR_8460_REVNo1)
   CTP [nucleus] + dCMP [nucleus] + 3.8052e-06 prot_P30085 [extracellular] -> CDP [nucleus] + dCDP [nucleus]
   Genes: CMPK1

196. (No1) (HMR_8464No1)
   CDP [nucleus] + GDP [nucleus] + 7.3099e-06 prot_P30085 [extracellular] -> CMP [nucleus] + GTP [nucleus]
   Genes: CMPK1

197. (No1) (HMR_8466No1)
   2 CDP [nucleus] + 1.4775e-06 prot_P30085 [extracellular] -> CMP [nucleus] + CTP [nucleus]
   Genes: CMPK1

198. (reversible) (No1) (HMR_8466_REVNo1)
   CMP [nucleus] + CTP [nucleus] + 2.1368e-06 prot_P30085 [extracellular] -> 2 CDP [nucleus]
   Genes: CMPK1

199. (No1) (HMR_8468No1)
   CDP [nucleus] + UDP [nucleus] + 1.4775e-06 prot_P30085 [extracellular] -> CMP [nucleus] + UTP [nucleus]
   Genes: CMPK1

200. (arm) (arm_HMR_7884)
   ADP + UTP -> pmet_HMR_7884  (nucleus)
   Genes: NME1-NME2 or NME1 or NME2

201. (No1) (HMR_7884No1)
   1.9841e-07 prot_P15531 [extracellular] + pmet_HMR_7884 [nucleus] -> ATP [nucleus] + UDP [nucleus]
   Genes: NME1

202. (No2) (HMR_7884No2)
   1.9841e-07 prot_P22392 [extracellular] + pmet_HMR_7884 [nucleus] -> ATP [nucleus] + UDP [nucleus]
   Genes: NME2